Path2Models BMID000000141427: Nitrogen metabolism
Organism: Chlorobium tepidum (strain ATCC 49652 / DSM 12025 / TLS)
10 reactions and 20 genes.
The model assigns no subsystems; reactions are grouped by the KEGG pathway of their KEGG reaction, so a group may be only a fragment of its pathway. Arrows are two-way because the pipeline did not curate directions.

1. L-Glutamate:ammonia ligase (ADP-forming) (MNXR32767_i), EC 6.3.1.2
   H(+) + L-glutamine zwitterion + ADP + phosphate <-> NH4(+) + ATP + L-glutamate  (intracellular)
   Genes: CT1411 or MetaCyc_GHN0_1450_MONOMER

2. L-Glutamate:NADP+ oxidoreductase (transaminating) (MNXR31609_i), EC 1.4.1.13
   H(+) + 2-oxoglutarate + L-glutamine zwitterion + NADPH <-> NADP(+) + 2 L-glutamate  (intracellular)
   Genes: CT0282 or CT0402 or CT0473 or CT0966 or CT2023 or MetaCyc_GHN0_298_MONOMER or MetaCyc_GHN0_418_MONOMER or MetaCyc_GHN0_890_MONOMER or MetaCyc_GHN0_2296_MONOMER or MetaCyc_GHN0_419_MONOMER

3. L-glutamate:NAD+ oxidoreductase (transaminating) (MNXR31608_i), EC 1.4.1.14
   H(+) + NADH(2-) + 2-oxoglutarate + L-glutamine zwitterion <-> NAD(+) + 2 L-glutamate  (intracellular)
   Genes: CT0282 or CT0402 or CT0473 or CT0966 or CT2023 or MetaCyc_GHN0_418_MONOMER

4. L-glutamate:NAD+ oxidoreductase (deaminating) (MNXR32818_i), EC 1.4.1.2, 1.4.1.3, 1.4.1.4
   H2O + NAD(+) + L-glutamate <-> H(+) + NADH(2-) + NH4(+) + 2-oxoglutarate  (intracellular)
   Genes: CT2023 or CT0282 or CT0402 or CT0473 or CT0966

5. L-Glutamate:NADP+ oxidoreductase (deaminating) (MNXR33333_i), EC 1.4.1.13, 1.4.1.2, 1.4.1.3, 1.4.1.4
   H2O + NADP(+) + L-glutamate <-> H(+) + NH4(+) + 2-oxoglutarate + NADPH  (intracellular)
   Genes: CT2023 or CT0282 or CT0402 or CT0473 or CT0966 or MetaCyc_GHN0_2063_MONOMER or MetaCyc_GHN0_298_MONOMER or MetaCyc_GHN0_418_MONOMER or MetaCyc_GHN0_890_MONOMER or MetaCyc_GHN0_2296_MONOMER or MetaCyc_GHN0_419_MONOMER

6. L-glutamate:ferredoxin oxidoreductase (transaminating) (MNXR35431_i), EC 1.4.7.1
   2 H(+) + 2 reduced ferredoxin + 2-oxoglutarate + L-glutamine zwitterion <-> 2 oxidized ferredoxin + 2 L-glutamate  (intracellular)
   Genes: CT0401 or MetaCyc_GHN0_418_MONOMER

7. reduced ferredoxin:dinitrogen oxidoreductase (ATP-hydrolysing) (MNXR56267_i), EC 1.18.6.1
   8 H(+) + 8 reduced ferredoxin + 16 H2O + 16 ATP + dinitrogen <-> 2 NH4(+) + 8 oxidized ferredoxin + 16 ADP + 16 phosphate + H2  (intracellular)
   Genes: CT1533 or CT1536 or CT1537 or CT1738

8. Reduced flavodoxin:dinitrogen oxidoreductase (ATP-hydrolysing) (MNXR59798_i), EC 1.19.6.1
   H2O + ATP + 6 a reduced flavodoxin + dinitrogen <-> 2 NH4(+) + 6 an oxidized flavodoxin + ADP + phosphate  (intracellular)
   Genes: CT1738 or CT1533 or CT1536 or CT1537

9. ammonia:NAD+ oxidoreductase (MNXR7368_i), EC 1.7.1.10, 1.7.99.1
   2 H(+) + NADH(2-) + hydroxylamine <-> NH4(+) + H2O + NAD(+)  (intracellular)
   Genes: MetaCyc_GHN0_1738_MONOMER

10. Carbon-dioxide:ammonia ligase (ADP-forming,carbamate-phosphorylating) (MNXR6370_i), EC 6.3.4.16
   3 H(+) + carbamoyl phosphate(2-) + 2 ADP + phosphate <-> CO(2) + NH4(+) + H2O + 2 ATP  (intracellular)
   Genes: MetaCyc_GHN0_1631_MONOMER

Genes: CT0282, CT0402, CT0473, CT0966, CT2023, MetaCyc_GHN0_298_MONOMER, MetaCyc_GHN0_418_MONOMER, MetaCyc_GHN0_890_MONOMER, MetaCyc_GHN0_2296_MONOMER, MetaCyc_GHN0_419_MONOMER, MetaCyc_GHN0_2063_MONOMER, CT1411, MetaCyc_GHN0_1450_MONOMER, CT0401, CT1533, CT1536, CT1537, CT1738, MetaCyc_GHN0_1738_MONOMER, MetaCyc_GHN0_1631_MONOMER